Cardiolipin Biosynthesis CL(a-13:0/i-18:0/i-16:0/a-25:0) (SMP0047374, PW048280)

Organism: Homo sapiens
Category: Disease

Summary
Cardiolipin (CL) is an important component of the inner mitochondrial membrane where it constitutes about 20% of the total lipid composition. It is essential for the optimal function of numerous enzymes that are involved in mitochondrial energy metabolism. (Wikipedia) Cardiolipin biosynthesis occurs mainly in the mitochondria, but there also exists an alternative synthesis route for CDP-diacylglycerol that takes place in the endoplasmic reticulum. This second route may supplement this pathway. All membrane-localized enzymes are coloured dark green in the image. First, dihydroxyacetone phosphate (or glycerone phosphate) from glycolysis is used by the cytosolic enzyme glycerol-3-phosphate dehydrogenase [NAD(+)] to synthesize sn-glycerol 3-phosphate. Second, the mitochondrial outer membrane enzyme glycerol-3-phosphate acyltransferase esterifies an acyl-group to the sn-1 position of sn-glycerol 3-phosphate to form 1-acyl-sn-glycerol 3-phosphate (lysophosphatidic acid or LPA). Third, the enzyme 1-acyl-sn-glycerol-3-phosphate acyltransferase converts LPA into phosphatidic acid (PA or 1,2-diacyl-sn-glycerol 3-phosphate) by esterifying an acyl-group to the sn-2 position of the glycerol backbone. PA is then transferred to the inner mitochondrial membrane to continue cardiolipin synthesis. Fourth, magnesium-dependent phosphatidate cytidylyltransferase catalyzes the conversion of PA into CDP-diacylglycerol. Fifth, CDP-diacylglycerol--glycerol-3-phosphate 3-phosphatidyltransferase synthesizes phosphatidylglycerophosphate (PGP). Sixth, phosphatidylglycerophosphatase and protein-tyrosine phosphatase dephosphorylates PGP to form phosphatidylglycerol (PG). Last, cardiolipin synthase catalyzes the synthesis of cardiolipin by transferring a phosphatidyl group from a second CDP-diacylglycerol to PG. It requires a divalent metal cation cofactor. Newly synthesized cardiolipins undergo remodeling, a process carried out by the enzyme tafazzin. A mutated tafazzin gene disrupts this post-synthetic remodeling and causes Barth syndrome (BTHS), an X-linked human disease (PMID: 16973164). BTHS patients seem to lack acyl specificity and consequently, many potential cardiolipin species can exist (PMID: 16226238).

Proteins
Phosphatidate cytidylyltransferase 2 (CDS2, O95674); Cardiolipin synthase (CRLS1, Q9UJA2); CDP-diacylglycerol--glycerol-3-phosphate 3-phosphatidyltransferase, mitochondrial (PGS1, Q32NB8); Glycerol-3-phosphate acyltransferase 1, mitochondrial (GPAM, Q9HCL2); Glycerol-3-phosphate dehydrogenase [NAD(+)], cytoplasmic (GPD1, P21695); Phosphatidylglycerophosphatase and protein-tyrosine phosphatase 1 (PTPMT1, Q8WUK0); 1-acyl-sn-glycerol-3-phosphate acyltransferase epsilon (AGPAT5, Q9NUQ2)

Metabolites
Anteisotridecanoyl-CoA; CDP-DG(a-13:0/i-18:0); CDP-DG(i-16:0/a-25:0); CL(a-13:0/i-18:0/i-16:0/a-25:0); Coenzyme A; Cytidine monophosphate; Cytidine triphosphate; Dihydroxyacetone phosphate; Glycerol 3-phosphate; Hydrogen Ion; Isooctadecanoyl-CoA; LPA(a-13:0/0:0); NAD; NADH; PA(a-13:0/i-18:0); PG(a-13:0/i-18:0); PGP(a-13:0/i-18:0); Phosphate; Pyrophosphate; Water

Reactions
1. NADH + Dihydroxyacetone phosphate + Hydrogen Ion => NAD + Glycerol 3-phosphate; catalyst: Glycerol-3-phosphate dehydrogenase [NAD(+)], cytoplasmic (GPD1)
2. Anteisotridecanoyl-CoA + Glycerol 3-phosphate => Coenzyme A + LPA(a-13:0/0:0); catalyst: Glycerol-3-phosphate acyltransferase 1, mitochondrial (GPAM)
3. Isooctadecanoyl-CoA + LPA(a-13:0/0:0) => Coenzyme A + PA(a-13:0/i-18:0); catalyst: 1-acyl-sn-glycerol-3-phosphate acyltransferase epsilon (AGPAT5)
4. Cytidine triphosphate + PA(a-13:0/i-18:0) => CDP-DG(a-13:0/i-18:0) + Pyrophosphate; catalyst: Phosphatidate cytidylyltransferase 2 (CDS2); EC 2.7.7.41
5. CDP-DG(a-13:0/i-18:0) + Glycerol 3-phosphate => Cytidine monophosphate + PGP(a-13:0/i-18:0); catalyst: CDP-diacylglycerol--glycerol-3-phosphate 3-phosphatidyltransferase, mitochondrial (PGS1); EC 2.7.8.5
6. Water + PGP(a-13:0/i-18:0) => PG(a-13:0/i-18:0) + Phosphate; catalyst: Phosphatidylglycerophosphatase and protein-tyrosine phosphatase 1 (PTPMT1)
7. CDP-DG(i-16:0/a-25:0) + PG(a-13:0/i-18:0) => Cytidine monophosphate + CL(a-13:0/i-18:0/i-16:0/a-25:0); catalyst: Cardiolipin synthase (CRLS1)

Linked pathways
Glycolysis via Dihydroxyacetone phosphate

References
PMID 16678169, PMID 21173190, PMID 22409430, PMID 18238778, PMID 16460752, PMID 24549054, PMID 7772607, PMID 14702039, PMID 17974005